purine deoxyribonucleosides degradation II in Nostoc punctiforme
Subsystem of Nostoc-punctiforme (paromita98/RECONSTRUCTION-OF-GENOME-SCALE-METABOLIC-MODEL), a genome-scale metabolic model of Nostoc punctiforme. It holds 13 reactions and 1 gene.

1. Adenosine aminohydrolase (rxn01137_c0), EC 3.5.4.4
   H2O + H+ + Adenosine => NH3 + Inosine  (cytosol)
   Genes: NC_010628_1_89996_89238

2. inosine:phosphate alpha-D-ribosyltransferase (rxn01358_c0), EC 2.4.2.1
   Phosphate + Inosine <=> Ribose 1-phosphate + HYXN  (cytosol)
   Genes: NC_010628_1_89996_89238

3. Deoxyinosine:orthophosphate ribosyltransferase (rxn01985_c0), EC 2.4.2.1
   Phosphate + Deoxyinosine <=> HYXN + deoxyribose-1-phosphate  (cytosol)
   Genes: NC_010628_1_89996_89238

4. Deoxyguanosine:orthophosphate ribosyltransferase (rxn01446_c0), EC 2.4.2.1
   Phosphate + Deoxyguanosine <=> Guanine + deoxyribose-1-phosphate  (cytosol)
   Genes: NC_010628_1_89996_89238

5. guanosine:phosphate alpha-D-ribosyltransferase (rxn01548_c0), EC 2.4.2.1
   Phosphate + Guanosine <=> Ribose 1-phosphate + Guanine  (cytosol)
   Genes: NC_010628_1_89996_89238

6. Adenosine:phosphate alpha-D-ribosyltransferase (rxn01138_c0), EC 2.4.2.1
   Phosphate + Adenosine <=> Adenine + Ribose 1-phosphate  (cytosol)
   Genes: NC_010628_1_89996_89238

7. Deoxyadenosine:orthophosphate ribosyltransferase (rxn01859_c0), EC 2.4.2.1
   Phosphate + Deoxyadenosine <=> Adenine + deoxyribose-1-phosphate  (cytosol)
   Genes: NC_010628_1_89996_89238

8. deoxyuridine:orthophosphate 2-deoxy-D-ribosyltransferase (rxn01799_c0), EC 2.4.2.1
   Phosphate + Deoxyuridine <=> Uracil + deoxyribose-1-phosphate  (cytosol)
   Genes: NC_010628_1_89996_89238

9. purine-nucleoside:phosphate ribosyltransferase (rxn01684_c0), EC 2.4.2.1
   Phosphate + Nebularine <=> Ribose 1-phosphate + Purine  (cytosol)
   Genes: NC_010628_1_89996_89238

10. N-Ribosylnicotinamide:orthophosphate ribosyltransferase (rxn01646_c0), EC 2.4.2.1
   Phosphate + N-Ribosylnicotinamide => H+ + Ribose 1-phosphate + Nicotinamide  (cytosol)
   Genes: NC_010628_1_89996_89238

11. Nicotinate D-ribonucleoside:orthophosphate ribosyltransferase (rxn01647_c0), EC 2.4.2.1
   Phosphate + Nicotinate D-ribonucleoside => H+ + Ribose 1-phosphate + Niacin  (cytosol)
   Genes: NC_010628_1_89996_89238

12. Xanthosine:orthophosphate ribosyltransferase (rxn01649_c0), EC 2.4.2.1
   Phosphate + Xanthosine => Ribose 1-phosphate + XAN  (cytosol)
   Genes: NC_010628_1_89996_89238

13. Deoxyadenosine aminohydrolase (rxn01858_c0), EC 3.5.4.4
   H2O + H+ + Deoxyadenosine => NH3 + Deoxyinosine  (cytosol)
   Genes: NC_010628_1_89996_89238